Biosynthesis of cofactors - Lysobacter sp. CW239
KEGG pathway lyw01240
Organism: Lysobacter sp. CW239 (Prokaryotes > Bacteria > other Gammaproteobacteria > Lysobacter)
Projected from a reference pathway through KEGG orthologs, so not all of it need apply to this organism.
Only part of this genome's gene assignments is listed here.
Class: Pathway map

[Heme biosynthesis, plants and bacteria, glutamate => heme (module M00121, complete in this genome)]
1. L-Glutamate => L-Glutamyl-tRNA(Glu). tRNA(Glu) + L-Glutamate + ATP <=> L-Glutamyl-tRNA(Glu) + Diphosphate + AMP (R05578, EC 6.1.1.17). Catalysed by glutamyl-tRNA synthetase: gltX (H2514_03065).
2. L-Glutamyl-tRNA(Glu) => (S)-4-Amino-5-oxopentanoate. Reaction R04109.
3. (S)-4-Amino-5-oxopentanoate => 5-Aminolevulinate. 5-Aminolevulinate <=> (S)-4-Amino-5-oxopentanoate (R02272, EC 5.4.3.8). Catalysed by glutamate-1-semialdehyde 2,1-aminomutase: hemL (H2514_10970).
4. 5-Aminolevulinate => Porphobilinogen. 2 5-Aminolevulinate <=> Porphobilinogen + 2 H2O (R00036, EC 4.2.1.24). Catalysed by porphobilinogen synthase: hemB (H2514_12800).
5. Porphobilinogen => Hydroxymethylbilane. 4 Porphobilinogen + H2O <=> Hydroxymethylbilane + 4 Ammonia (R00084, EC 2.5.1.61). Catalysed by hydroxymethylbilane synthase: hemC (H2514_00785).
6. Hydroxymethylbilane => Uroporphyrinogen III. Reaction R03165.
7. Uroporphyrinogen III => Coproporphyrinogen III. Reaction R03197.
8. Coproporphyrinogen III => Protoporphyrinogen IX. Coproporphyrinogen III + Oxygen <=> Protoporphyrinogen IX + 2 CO2 + 2 H2O (R03220, EC 1.3.3.3). Catalysed by coproporphyrinogen III oxidase: hemF (H2514_12660). Alternatively: Coproporphyrinogen III + 2 S-Adenosyl-L-methionine <=> Protoporphyrinogen IX + 2 CO2 + 2 L-Methionine + 2 5'-Deoxyadenosine (R06895, EC 1.3.98.3). Catalysed by oxygen-independent coproporphyrinogen III oxidase: hemN (H2514_11450).
9. Protoporphyrinogen IX => Protoporphyrin. Reaction R03222 or R09489 or R12605.
10. Protoporphyrin => Heme. Protoporphyrin + Fe2+ <=> Heme + 2 H+ (R00310, EC 4.98.1.1). Catalysed by protoporphyrin/coproporphyrin ferrochelatase: hemH (H2514_00320).

[Pimeloyl-ACP biosynthesis, BioC-BioH pathway, malonyl-ACP => pimeloyl-ACP (module M00572, complete in this genome)]
1. Malonyl-[acyl-carrier protein] => Malonyl-[acp] methyl ester. S-Adenosyl-L-methionine + Malonyl-[acyl-carrier protein] <=> S-Adenosyl-L-homocysteine + Malonyl-[acp] methyl ester (R09543, EC 2.1.1.197). Catalysed by malonyl-CoA O-methyltransferase: bioC (H2514_00210).
2. Malonyl-[acp] methyl ester => 3-Ketoglutaryl-[acp] methyl ester. Malonyl-[acp] methyl ester + Malonyl-[acyl-carrier protein] <=> 3-Ketoglutaryl-[acp] methyl ester + CO2 + Acyl-carrier protein (R10115, EC 2.3.1.179). Catalysed by 3-oxoacyl-[acyl-carrier-protein] synthase II: fabF (H2514_04105).
3. 3-Ketoglutaryl-[acp] methyl ester => 3-Hydroxyglutaryl-[acp] methyl ester. Reaction R10116.
4. 3-Hydroxyglutaryl-[acp] methyl ester => Enoylglutaryl-[acp] methyl ester. 3-Hydroxyglutaryl-[acp] methyl ester <=> Enoylglutaryl-[acp] methyl ester + H2O (R10117, EC 4.2.1.59). Catalysed by 3-hydroxyacyl-[acyl-carrier-protein] dehydratase: fabZ (H2514_04440).
5. Enoylglutaryl-[acp] methyl ester => Glutaryl-[acp] methyl ester. Reaction R10118.
6. Glutaryl-[acp] methyl ester => 3-Ketopimeloyl-[acp] methyl ester. Glutaryl-[acp] methyl ester + Malonyl-[acyl-carrier protein] <=> 3-Ketopimeloyl-[acp] methyl ester + CO2 + Acyl-carrier protein (R10119, EC 2.3.1.179). Catalysed by 3-oxoacyl-[acyl-carrier-protein] synthase II: fabF.
7. 3-Ketopimeloyl-[acp] methyl ester => 3-Hydroxypimeloyl-[acp] methyl ester. Reaction R10120.
8. 3-Hydroxypimeloyl-[acp] methyl ester => Enoylpimeloyl-[acp] methyl ester. 3-Hydroxypimeloyl-[acp] methyl ester <=> Enoylpimeloyl-[acp] methyl ester + H2O (R10121, EC 4.2.1.59). Catalysed by 3-hydroxyacyl-[acyl-carrier-protein] dehydratase: fabZ.
9. Enoylpimeloyl-[acp] methyl ester => Pimeloyl-[acyl-carrier protein] methyl ester. Reaction R10122.
10. Pimeloyl-[acyl-carrier protein] methyl ester => Pimeloyl-[acyl-carrier protein]. Pimeloyl-[acyl-carrier protein] methyl ester + H2O <=> Pimeloyl-[acyl-carrier protein] + Methanol (R09725, EC 3.1.1.85). Catalysed by pimeloyl-[acyl-carrier protein] methyl ester esterase: bioH (H2514_00205).

[Biotin biosynthesis, pimeloyl-ACP/CoA => biotin (module M00123, complete in this genome)]
1. Pimeloyl-[acyl-carrier protein] => 8-Amino-7-oxononanoate. Pimeloyl-[acyl-carrier protein] + L-Alanine <=> 8-Amino-7-oxononanoate + Acyl-carrier protein + CO2 (R10124, EC 2.3.1.47). Catalysed by 8-amino-7-oxononanoate synthase: bioF (H2514_00200).
2. New starting compound: Pimeloyl-CoA => 8-Amino-7-oxononanoate. Pimeloyl-CoA + L-Alanine <=> 8-Amino-7-oxononanoate + CoA + CO2 (R03210, EC 2.3.1.47). Catalysed by 8-amino-7-oxononanoate synthase: bioF.
3. 8-Amino-7-oxononanoate => 7,8-Diaminononanoate. S-Adenosyl-L-methionine + 8-Amino-7-oxononanoate <=> S-Adenosyl-4-methylthio-2-oxobutanoate + 7,8-Diaminononanoate (R03231, EC 2.6.1.62). Catalysed by adenosylmethionine---8-amino-7-oxononanoate aminotransferase: H2514_02365.
4. 7,8-Diaminononanoate => Dethiobiotin. ATP + 7,8-Diaminononanoate + CO2 <=> ADP + Orthophosphate + Dethiobiotin (R03182, EC 6.3.3.3). Catalysed by dethiobiotin synthetase: bioD (H2514_11680).
5. Dethiobiotin => Biotin. Dethiobiotin + Sulfur donor + 2 S-Adenosyl-L-methionine + 2 e- + 2 H+ <=> Biotin + 2 L-Methionine + 2 5'-Deoxyadenosine (R01078, EC 2.8.1.6). Catalysed by biotin synthase: bioB (H2514_00195).

[Lipoic acid biosynthesis, plants and bacteria, octanoyl-ACP => dihydrolipoyl-E2/H (module M00881, complete in this genome)]
1. Octanoyl-[acp] => [Lipoyl-carrier protein E2]-N6-octanoyl-L-lysine. Octanoyl-[acp] + Lipoyl-carrier protein E2 <=> [Lipoyl-carrier protein E2]-N6-octanoyl-L-lysine + Acyl-carrier protein (R12427, EC 2.3.1.181). Catalysed by lipoyl(octanoyl) transferase: lipB (H2514_01005).
2. [Lipoyl-carrier protein E2]-N6-octanoyl-L-lysine => Enzyme N6-(dihydrolipoyl)lysine. [Lipoyl-carrier protein E2]-N6-octanoyl-L-lysine + [Fe-S] cluster scaffold protein carrying a [4Fe-4S]2+ cluster + 2 S-Adenosyl-L-methionine + 2 Reduced [2Fe-2S] ferredoxin + 8 H+ <=> Enzyme N6-(dihydrolipoyl)lysine + [Fe-S] cluster scaffold protein + 2 Hydrogen sulfide + 4 Fe2+ + 2 L-Methionine + 2 5'-Deoxyadenosine + 2 Oxidized [2Fe-2S] ferredoxin (R12423, EC 2.8.1.8). Catalysed by lipoyl synthase: lipA (H2514_01010), lipA (H2514_08960).
3. From the substrate of step 1: Octanoyl-[acp] => [Glycine cleavage system H]-N6-octanoyl-L-lysine. Octanoyl-[acp] + Glycine cleavage system H <=> [Glycine cleavage system H]-N6-octanoyl-L-lysine + Acyl-carrier protein (R12428, EC 2.3.1.181). Catalysed by lipoyl(octanoyl) transferase: lipB.
4. [Glycine cleavage system H]-N6-octanoyl-L-lysine => Dihydrolipoylprotein. [Glycine cleavage system H]-N6-octanoyl-L-lysine + [Fe-S] cluster scaffold protein carrying a [4Fe-4S]2+ cluster + 2 S-Adenosyl-L-methionine + 2 Reduced [2Fe-2S] ferredoxin + 8 H+ <=> Dihydrolipoylprotein + [Fe-S] cluster scaffold protein + 2 Hydrogen sulfide + 4 Fe2+ + 2 L-Methionine + 2 5'-Deoxyadenosine + 2 Oxidized [2Fe-2S] ferredoxin (R12424, EC 2.8.1.8). Catalysed by lipoyl synthase: lipA.

[Adenine ribonucleotide biosynthesis, IMP => ADP,ATP (module M00049, complete in this genome)]
1. IMP => N6-(1,2-Dicarboxyethyl)-AMP. Reaction R01135.
2. N6-(1,2-Dicarboxyethyl)-AMP => AMP. N6-(1,2-Dicarboxyethyl)-AMP <=> Fumarate + AMP (R01083, EC 4.3.2.2). Catalysed by adenylosuccinate lyase: purB (H2514_07640).
3. AMP => ADP. Reaction R00127 or R00333.
4. ADP => ATP. ATP + NDP <=> ADP + Nucleoside triphosphate (R00331, EC 2.7.4.6). Catalysed by nucleoside-diphosphate kinase: ndk (H2514_06510).

[Ubiquinone biosynthesis, prokaryotes, chorismate (+ polyprenyl-PP) => ubiquinol (module M00117, partly present)]
1. Chorismate <=> 4-Hydroxybenzoate. Reaction R01302.
2. 4-Hydroxybenzoate + all-trans-Polyprenyl diphosphate => 4-Hydroxy-3-polyprenylbenzoate. all-trans-Polyprenyl diphosphate + 4-Hydroxybenzoate <=> 4-Hydroxy-3-polyprenylbenzoate + Diphosphate (R05000, EC 2.5.1.39). Catalysed by 4-hydroxybenzoate polyprenyltransferase: ubiA (H2514_00185).
3. 4-Hydroxy-3-polyprenylbenzoate => 2-Polyprenylphenol. Reaction R04985.
4. 2-Polyprenylphenol => 2-Polyprenyl-6-hydroxyphenol. Reaction R08768.
5. 2-Polyprenyl-6-hydroxyphenol => 2-Polyprenyl-6-methoxyphenol. 2-Polyprenyl-6-hydroxyphenol + S-Adenosyl-L-methionine <=> 2-Polyprenyl-6-methoxyphenol + S-Adenosyl-L-homocysteine (R08769, EC 2.1.1.222). Catalysed by 2-polyprenyl-6-hydroxyphenyl methylase / 3-demethylubiquinone-9 3-methyltransferase: ubiG (H2514_08830).
6. 2-Polyprenyl-6-methoxyphenol => 2-Methoxy-6-all-trans-polyprenyl-1,4-benzoquinol. 2-Polyprenyl-6-methoxyphenol + Oxygen <=> 2-Methoxy-6-all-trans-polyprenyl-1,4-benzoquinol + H2O (R12658, EC 1.14.13.-). Catalysed by 2-octaprenyl-6-methoxyphenol hydroxylase: ubiH (H2514_02485).
7. 2-Methoxy-6-all-trans-polyprenyl-1,4-benzoquinol => 5-Methoxy-2-methyl-3-(all-trans-polyprenyl)benzene-1,4-diol. S-Adenosyl-L-methionine + 2-Methoxy-6-all-trans-polyprenyl-1,4-benzoquinol <=> S-Adenosyl-L-homocysteine + 5-Methoxy-2-methyl-3-(all-trans-polyprenyl)benzene-1,4-diol (R09737, EC 2.1.1.201). Catalysed by demethylmenaquinone methyltransferase / 2-methoxy-6-polyprenyl-1,4-benzoquinol methylase: ubiE (H2514_00940).
8. 5-Methoxy-2-methyl-3-(all-trans-polyprenyl)benzene-1,4-diol => 3-Demethylubiquinol. Reaction R12067.
9. 3-Demethylubiquinol => Ubiquinol. S-Adenosyl-L-methionine + 3-Demethylubiquinol <=> S-Adenosyl-L-homocysteine + Ubiquinol (R12657, EC 2.1.1.64). Catalysed by 2-polyprenyl-6-hydroxyphenyl methylase / 3-demethylubiquinone-9 3-methyltransferase: ubiG.

[Pyridoxal phosphate biosynthesis, erythrose-4P => pyridoxal-P (module M00124, partly present)]
1. D-Erythrose 4-phosphate <=> 4-Phospho-D-erythronate. Reaction R01825.
2. 4-Phospho-D-erythronate <=> 2-Oxo-3-hydroxy-4-phosphobutanoate. Reaction R04210.
3. 2-Oxo-3-hydroxy-4-phosphobutanoate <=> O-Phospho-4-hydroxy-L-threonine. O-Phospho-4-hydroxy-L-threonine + 2-Oxoglutarate <=> 2-Oxo-3-hydroxy-4-phosphobutanoate + L-Glutamate (R05085, EC 2.6.1.52). Catalysed by phosphoserine aminotransferase: serC (H2514_07795).
4. O-Phospho-4-hydroxy-L-threonine => 2-Amino-3-oxo-4-phosphonooxybutyrate. O-Phospho-4-hydroxy-L-threonine + NAD+ <=> 2-Amino-3-oxo-4-phosphonooxybutyrate + NADH + H+ (R05681, EC 1.1.1.262). Catalysed by 4-hydroxythreonine-4-phosphate dehydrogenase: pdxA (H2514_02455).
5. 2-Amino-3-oxo-4-phosphonooxybutyrate => 3-Amino-2-oxopropyl phosphate. 2-Amino-3-oxo-4-phosphonooxybutyrate <=> 3-Amino-2-oxopropyl phosphate + CO2 (R07406, EC 1.1.1.262). Catalysed by 4-hydroxythreonine-4-phosphate dehydrogenase: pdxA.
6. 3-Amino-2-oxopropyl phosphate => Pyridoxine phosphate. Reaction R05838.
7. Pyridoxine phosphate => Pyridoxal phosphate. Pyridoxine phosphate + Oxygen <=> Hydrogen peroxide + Pyridoxal phosphate (R00278, EC 1.4.3.5). Catalysed by pyridoxamine 5'-phosphate oxidase: pdxH (H2514_09905).

[NAD biosynthesis, aspartate => quinolinate => NAD (module M00115, partly present)]
1. L-Aspartate => Iminoaspartate. Reaction R00481 or R07410 or R07407.
2. Iminoaspartate => Quinolinate. Quinolinate + 2 H2O + Orthophosphate <=> Iminoaspartate + Glycerone phosphate (R04292, EC 2.5.1.72). Catalysed by quinolinate synthase: nadA (H2514_11560).
3. Quinolinate => Nicotinate D-ribonucleotide. Nicotinate D-ribonucleotide + Diphosphate + CO2 <=> Quinolinate + 5-Phospho-alpha-D-ribose 1-diphosphate (R03348, EC 2.4.2.19). Catalysed by nicotinate-nucleotide pyrophosphorylase (carboxylating): nadC (H2514_09390).
4. Nicotinate D-ribonucleotide => Deamino-NAD+. ATP + Nicotinate D-ribonucleotide <=> Diphosphate + Deamino-NAD+ (R03005, EC 2.7.7.18). Catalysed by nicotinate-nucleotide adenylyltransferase: nadD (H2514_04315).
5. Deamino-NAD+ => NAD+. Reaction R00189 or R00257.

[Pantothenate biosynthesis, valine/L-aspartate => pantothenate (module M00119, partly present)]
1. L-Valine <=> 3-Methyl-2-oxobutanoic acid. Reaction R01214.
2. 3-Methyl-2-oxobutanoic acid => 2-Dehydropantoate. 5,10-Methylenetetrahydrofolate + 3-Methyl-2-oxobutanoic acid + H2O <=> Tetrahydrofolate + 2-Dehydropantoate (R01226, EC 2.1.2.11). Catalysed by 3-methyl-2-oxobutanoate hydroxymethyltransferase: panB (H2514_05360).
3. 2-Dehydropantoate => (R)-Pantoate. Reaction R02472.
4. New starting compound: L-Aspartate => beta-Alanine. L-Aspartate <=> beta-Alanine + CO2 (R00489, EC 4.1.1.11). Catalysed by aspartate 1-decarboxylase: H2514_05370.
5. (R)-Pantoate + beta-Alanine => Pantothenate. ATP + (R)-Pantoate + beta-Alanine <=> AMP + Diphosphate + Pantothenate (R02473, EC 6.3.2.1). Catalysed by pantoate--beta-alanine ligase: H2514_05365.

[Thiamine biosynthesis, archaea, AIR (+ NAD+) => TMP/TPP (module M00896, partly present)]
1. Glycine + NAD+ => ADP-5-ethyl-4-methylthiazole-2-carboxylate. Reaction R12026.
2. ADP-5-ethyl-4-methylthiazole-2-carboxylate => 2-(2-Carboxy-4-methylthiazol-5-yl)ethyl phosphate. Reaction R10711.
3. New starting compound: Aminoimidazole ribotide => 4-Amino-2-methyl-5-(phosphooxymethyl)pyrimidine. Aminoimidazole ribotide + S-Adenosyl-L-methionine <=> 4-Amino-2-methyl-5-(phosphooxymethyl)pyrimidine + 5'-Deoxyadenosine + L-Methionine + Formate + CO (R03472, EC 4.1.99.17). Catalysed by phosphomethylpyrimidine synthase: thiC (H2514_11060).
4. 4-Amino-2-methyl-5-(phosphooxymethyl)pyrimidine => 4-Amino-5-hydroxymethyl-2-methylpyrimidine diphosphate. ATP + 4-Amino-2-methyl-5-(phosphooxymethyl)pyrimidine <=> ADP + 4-Amino-5-hydroxymethyl-2-methylpyrimidine diphosphate (R04509, EC 2.7.4.7). Catalysed by hydroxymethylpyrimidine/phosphomethylpyrimidine kinase: thiD (H2514_05305).
5. 4-Amino-5-hydroxymethyl-2-methylpyrimidine diphosphate + 2-(2-Carboxy-4-methylthiazol-5-yl)ethyl phosphate => Thiamin monophosphate. Reaction R10712.
6. Thiamin monophosphate => Thiamin diphosphate. ATP + Thiamin monophosphate <=> ADP + Thiamin diphosphate (R00617, EC 2.7.4.16). Catalysed by thiamine-monophosphate kinase: thiL (H2514_01815).

[Further reactions]
  GTP => 2,5-Diamino-6-(5-phospho-D-ribosylamino)pyrimidin-4(3H)-one. GTP + 4 H2O <=> Formate + 2,5-Diamino-6-(5-phospho-D-ribosylamino)pyrimidin-4(3H)-one + 2 Orthophosphate (R00425, EC 3.5.4.25). Catalysed by GTP cyclohydrolase II: ribA (H2514_00250); 3,4-dihydroxy 2-butanone 4-phosphate synthase / GTP cyclohydrolase II: ribB (H2514_01800).
  2,5-Diamino-6-(5-phospho-D-ribosylamino)pyrimidin-4(3H)-one => 5-Amino-6-(5'-phosphoribosylamino)uracil. 2,5-Diamino-6-(5-phospho-D-ribosylamino)pyrimidin-4(3H)-one + H2O <=> 5-Amino-6-(5'-phosphoribosylamino)uracil + Ammonia (R03459, EC 3.5.4.26). Catalysed by diaminohydroxyphosphoribosylaminopyrimidine deaminase / 5-amino-6-(5-phosphoribosylamino)uracil reductase: ribD (H2514_01790).
  5-Amino-6-(5'-phosphoribosylamino)uracil => 5-Amino-6-(5'-phospho-D-ribitylamino)uracil. 5-Amino-6-(5'-phospho-D-ribitylamino)uracil + NADP+ <=> 5-Amino-6-(5'-phosphoribosylamino)uracil + NADPH + H+ (R03458, EC 1.1.1.193). Catalysed by diaminohydroxyphosphoribosylaminopyrimidine deaminase / 5-amino-6-(5-phosphoribosylamino)uracil reductase: ribD.
  D-Ribulose 5-phosphate => L-3,4-Dihydroxybutan-2-one 4-phosphate. D-Ribulose 5-phosphate <=> L-3,4-Dihydroxybutan-2-one 4-phosphate + Formate (R07281, EC 4.1.99.12). Catalysed by 3,4-dihydroxy 2-butanone 4-phosphate synthase / GTP cyclohydrolase II: ribB.
  Demethylmenaquinol => Menaquinol. Demethylmenaquinol + S-Adenosyl-L-methionine <=> Menaquinol + S-Adenosyl-L-homocysteine (R09736, EC 2.1.1.163). Catalysed by demethylmenaquinone methyltransferase / 2-methoxy-6-polyprenyl-1,4-benzoquinol methylase: ubiE.
  Coproporphyrin III => Fe-coproporphyrin III. Fe-coproporphyrin III + 2 H+ <=> Coproporphyrin III + Fe2+ (R11329, EC 4.99.1.9). Catalysed by protoporphyrin/coproporphyrin ferrochelatase: hemH.
  3-Hydroxy-L-kynurenine => 3-Hydroxyanthranilate. 3-Hydroxy-L-kynurenine + H2O <=> 3-Hydroxyanthranilate + L-Alanine (R02668, EC 3.7.1.3). Catalysed by kynureninase: kynU (H2514_07505).
  7,8-Dihydroneopterin => 6-(Hydroxymethyl)-7,8-dihydropterin. 7,8-Dihydroneopterin <=> Glycolaldehyde + 6-(Hydroxymethyl)-7,8-dihydropterin (R03504, EC 4.1.2.25). Catalysed by 7,8-dihydroneopterin aldolase/epimerase/oxygenase: folB (H2514_12225).
  6-(Hydroxymethyl)-7,8-dihydropterin => Dihydropteroate. 6-(Hydroxymethyl)-7,8-dihydropterin + 4-Aminobenzoate <=> Dihydropteroate + H2O (R03066, EC 2.5.1.15). Catalysed by dihydropteroate synthase: folP (H2514_03490).
  6-Hydroxymethyl-7,8-dihydropterin diphosphate => Dihydropteroate. 6-Hydroxymethyl-7,8-dihydropterin diphosphate + 4-Aminobenzoate <=> Diphosphate + Dihydropteroate (R03067, EC 2.5.1.15). Catalysed by dihydropteroate synthase: folP.
  Dihydropteroate => Dihydrofolate. ATP + Dihydropteroate + L-Glutamate <=> ADP + Orthophosphate + Dihydrofolate (R02237, EC 6.3.2.12, 6.3.2.17). Catalysed by dihydrofolate synthase / folylpolyglutamate synthase: folC (H2514_03030).
  D-Glucose 1-phosphate => UDP-glucose. UTP + D-Glucose 1-phosphate <=> Diphosphate + UDP-glucose (R00289, EC 2.7.7.9). Catalysed by UTP--glucose-1-phosphate uridylyltransferase: galU (H2514_06480).
  Pantetheine 4'-phosphate => Dephospho-CoA. ATP + Pantetheine 4'-phosphate <=> Diphosphate + Dephospho-CoA (R03035, EC 2.7.7.3). Catalysed by pantetheine-phosphate adenylyltransferase: coaD (H2514_09150).
  L-Glutamine => Carbamoyl phosphate. 2 ATP + L-Glutamine + HCO3- + H2O <=> 2 ADP + Orthophosphate + L-Glutamate + Carbamoyl phosphate (R00575, EC 6.3.5.5). Catalysed by carbamoyl-phosphate synthase large subunit: carB (H2514_07350); carbamoyl-phosphate synthase small subunit: carA (H2514_07355).
  Orotate + 5-Phospho-alpha-D-ribose 1-diphosphate => Orotidine 5'-phosphate. Orotidine 5'-phosphate + Diphosphate <=> Orotate + 5-Phospho-alpha-D-ribose 1-diphosphate (R01870, EC 2.4.2.10). Catalysed by orotate phosphoribosyltransferase: pyrE (H2514_12405).
  Orotidine 5'-phosphate => UMP. Orotidine 5'-phosphate <=> UMP + CO2 (R00965, EC 4.1.1.23). Catalysed by orotidine-5'-phosphate decarboxylase: pyrF (H2514_01770).
  GTP => (8S)-3',8-Cyclo-7,8-dihydroguanosine 5'-triphosphate. GTP + S-Adenosyl-L-methionine + Reduced acceptor <=> (8S)-3',8-Cyclo-7,8-dihydroguanosine 5'-triphosphate + 5'-Deoxyadenosine + L-Methionine + Acceptor (R09394, EC 4.1.99.22). Catalysed by GTP 3',8-cyclase: moaA (H2514_04890).
  8-Amino-7-(carboxyamino)nonanoate => Dethiobiotin. 8-Amino-7-(carboxyamino)nonanoate + ATP <=> Dethiobiotin + ADP + Orthophosphate (R12934, EC 6.3.3.3). Catalysed by dethiobiotin synthetase: bioD.
  UDP <=> UTP. ATP + UDP <=> ADP + UTP (R00156, EC 2.7.4.6). Catalysed by nucleoside-diphosphate kinase: ndk.
  CTP <=> CDP. ATP + CDP <=> ADP + CTP (R00570, EC 2.7.4.6). Catalysed by nucleoside-diphosphate kinase: ndk.
  5,10-Methylenetetrahydrofolate <=> 5,10-Methenyltetrahydrofolate. 5,10-Methylenetetrahydrofolate + NADP+ <=> 5,10-Methenyltetrahydrofolate + NADPH (R01220, EC 1.5.1.5). Catalysed by methylenetetrahydrofolate dehydrogenase (NADP+) / methenyltetrahydrofolate cyclohydrolase: folD (H2514_06555).
  5,10-Methenyltetrahydrofolate <=> 10-Formyltetrahydrofolate. 5,10-Methenyltetrahydrofolate + H2O <=> 10-Formyltetrahydrofolate + H+ (R01655, EC 3.5.4.9). Catalysed by methylenetetrahydrofolate dehydrogenase (NADP+) / methenyltetrahydrofolate cyclohydrolase: folD.
  gamma-L-Glutamyl-L-cysteine => Glutathione. ATP + gamma-L-Glutamyl-L-cysteine + Glycine <=> ADP + Orthophosphate + Glutathione (R00497, EC 6.3.2.3). Catalysed by glutathione synthase: gshB (H2514_02320).
  4-Amino-4-deoxychorismate => 4-Aminobenzoate. 4-Amino-4-deoxychorismate <=> 4-Aminobenzoate + Pyruvate (R05553, EC 4.1.3.38). Catalysed by 4-amino-4-deoxychorismate lyase: pabC (H2514_04115).
  Phylloquinone => Phylloquinol. Phylloquinone + NADH + H+ <=> Phylloquinol + NAD+ (R03816, EC 1.6.5.2). Catalysed by NAD(P)H dehydrogenase (quinone): wrbA (H2514_02625).
  GTP => 7,8-Dihydroneopterin 3'-triphosphate. GTP + H2O <=> 7,8-Dihydroneopterin 3'-triphosphate + Formate (R00424, EC 3.5.4.16). Catalysed by GTP cyclohydrolase IA: folE (H2514_13200).
  7,8-Dihydroneopterin 3'-triphosphate => 6-Pyruvoyltetrahydropterin. 7,8-Dihydroneopterin 3'-triphosphate <=> 6-Pyruvoyltetrahydropterin + Triphosphate (R04286, EC 4.2.3.12). Catalysed by 6-pyruvoyltetrahydropterin/6-carboxytetrahydropterin synthase: queD (H2514_11670).
  Menaquinone => Menaquinol. Menaquinone + H+ + NADH <=> Menaquinol + NAD+ (R02964, EC 1.6.5.2). Catalysed by NAD(P)H dehydrogenase (quinone): wrbA.
  Tetrahydrofolate <=> THF-L-glutamate. ATP + Tetrahydrofolate + L-Glutamate <=> ADP + Orthophosphate + THF-L-glutamate (R00942, EC 6.3.2.17). Catalysed by dihydrofolate synthase / folylpolyglutamate synthase: folC.
  4-Amino-5-hydroxymethyl-2-methylpyrimidine => 4-Amino-2-methyl-5-(phosphooxymethyl)pyrimidine. ATP + 4-Amino-5-hydroxymethyl-2-methylpyrimidine <=> ADP + 4-Amino-2-methyl-5-(phosphooxymethyl)pyrimidine (R03471, EC 2.7.1.49). Catalysed by hydroxymethylpyrimidine/phosphomethylpyrimidine kinase: thiD.
  Enzyme N6-(dihydrolipoyl)lysine <=> Enzyme N6-(lipoyl)lysine. Enzyme N6-(dihydrolipoyl)lysine + NAD+ <=> Enzyme N6-(lipoyl)lysine + NADH + H+ (R07618, EC 1.8.1.4). Catalysed by dihydrolipoyl dehydrogenase: lpdA (H2514_07665), lpdA (H2514_11815).
  THF-polyglutamate <=> THF-polyglutamate. ATP + THF-polyglutamate(n) + L-Glutamate <=> ADP + Orthophosphate + THF-polyglutamate(n+1) (R04241, EC 6.3.2.17). Catalysed by dihydrofolate synthase / folylpolyglutamate synthase: folC.

[Other genes on the map]
  folK (H2514_05355): 2-amino-4-hydroxy-6-hydroxymethyldihydropteridine diphosphokinase [K00950; EC 2.7.6.3]
  folK (H2514_12215): 2-amino-4-hydroxy-6-hydroxymethyldihydropteridine diphosphokinase [K00950; EC 2.7.6.3]

[Modules complete in this genome]
  Riboflavin biosynthesis, plants and bacteria, GTP => riboflavin/FMN/FAD (M00125)
  Adenine ribonucleotide biosynthesis, IMP => ADP,ATP (M00049)
  Heme biosynthesis, plants and bacteria, glutamate => heme (M00121)
  Biotin biosynthesis, pimeloyl-ACP/CoA => biotin (M00123)
  Pimeloyl-ACP biosynthesis, BioC-BioH pathway, malonyl-ACP => pimeloyl-ACP (M00572)
  Lipoic acid biosynthesis, plants and bacteria, octanoyl-ACP => dihydrolipoyl-E2/H (M00881)
